# Nucleotide metabolism - Aliivibrio fischeri MJ11
KEGG pathway vfm01232
Organism: Aliivibrio fischeri MJ11 (Prokaryotes > Bacteria > other Gammaproteobacteria > Aliivibrio)
Derived from the reference map by orthology, which does not show that the pathway is active here.
Class: Pathway map

Deoxyribonucleotide biosynthesis, ADP/GDP/CDP/UDP => dATP/dGTP/dCTP/dUTP (module M00053, complete in this genome):
Step 1: ADP => dADP. dADP + Thioredoxin disulfide + H2O <=> Thioredoxin + ADP (R02017, EC 1.17.4.1). Catalysed by ribonucleoside-diphosphate reductase alpha chain: VFMJ11_1281; ribonucleoside-diphosphate reductase beta chain: VFMJ11_1280.
Step 2: dADP <=> dATP. ATP + dADP <=> ADP + dATP (R01137, EC 2.7.4.6). Catalysed by nucleoside-diphosphate kinase: VFMJ11_0639.
Step 3: New starting compound: GDP => dGDP. dGDP + Thioredoxin disulfide + H2O <=> GDP + Thioredoxin (R02019, EC 1.17.4.1). Catalysed by ribonucleoside-diphosphate reductase alpha chain: VFMJ11_1281; ribonucleoside-diphosphate reductase beta chain: VFMJ11_1280.
Step 4: dGDP <=> dGTP. ATP + dGDP <=> ADP + dGTP (R01857, EC 2.7.4.6). Catalysed by nucleoside-diphosphate kinase: VFMJ11_0639.
Step 5: New starting compound: CDP => dCDP. dCDP + Thioredoxin disulfide + H2O <=> Thioredoxin + CDP (R02024, EC 1.17.4.1). Catalysed by ribonucleoside-diphosphate reductase alpha chain: VFMJ11_1281; ribonucleoside-diphosphate reductase beta chain: VFMJ11_1280.
Step 6: dCDP <=> dCTP. ATP + dCDP <=> ADP + dCTP (R02326, EC 2.7.4.6). Catalysed by nucleoside-diphosphate kinase: VFMJ11_0639.
Step 7: New starting compound: UDP <=> dUDP. dUDP + Thioredoxin disulfide + H2O <=> Thioredoxin + UDP (R02018, EC 1.17.4.1). Catalysed by ribonucleoside-diphosphate reductase alpha chain: VFMJ11_1281; ribonucleoside-diphosphate reductase beta chain: VFMJ11_1280.
Step 8: dUDP <=> dUTP. ATP + dUDP <=> ADP + dUTP (R02331, EC 2.7.4.6). Catalysed by nucleoside-diphosphate kinase: VFMJ11_0639.

Guanine ribonucleotide biosynthesis, IMP => GDP,GTP (module M00050, complete in this genome):
Step 1: IMP => Xanthosine 5'-phosphate. IMP + NAD+ + H2O <=> Xanthosine 5'-phosphate + NADH + H+ (R01130, EC 1.1.1.205). Catalysed by IMP dehydrogenase: guaB (VFMJ11_0651).
Step 2: Xanthosine 5'-phosphate => GMP. ATP + Xanthosine 5'-phosphate + Ammonia <=> AMP + Diphosphate + GMP (R01230, EC 6.3.5.2). Catalysed by GMP synthase (glutamine-hydrolysing): VFMJ11_0652. Alternatively: ATP + Xanthosine 5'-phosphate + L-Glutamine + H2O <=> AMP + Diphosphate + GMP + L-Glutamate (R01231, EC 6.3.5.2). Catalysed by GMP synthase (glutamine-hydrolysing): VFMJ11_0652.
Step 3: GMP <=> GDP. ATP + GMP <=> ADP + GDP (R00332, EC 2.7.4.8). Catalysed by guanylate kinase: gmk (VFMJ11_0104).
Step 4: GDP <=> GTP. ATP + GDP <=> ADP + GTP (R00330, EC 2.7.4.6). Catalysed by nucleoside-diphosphate kinase: VFMJ11_0639.

Pyrimidine ribonucleotide biosynthesis, UMP => UDP/UTP,CDP/CTP (module M00052, complete in this genome):
Step 1: UMP <=> UDP. ATP + UMP <=> ADP + UDP (R00158, EC 2.7.4.22). Catalysed by uridylate kinase: pyrH (VFMJ11_2094).
Step 2: UDP <=> UTP. ATP + UDP <=> ADP + UTP (R00156, EC 2.7.4.6). Catalysed by nucleoside-diphosphate kinase: VFMJ11_0639.
Step 3: UTP => CTP. ATP + UTP + Ammonia <=> ADP + Orthophosphate + CTP (R00571, EC 6.3.4.2). Catalysed by CTP synthase: pyrG (VFMJ11_2182). Alternatively: ATP + UTP + L-Glutamine + H2O <=> ADP + Orthophosphate + CTP + L-Glutamate (R00573, EC 6.3.4.2). Catalysed by CTP synthase: pyrG.
Step 4: CTP <=> CDP. ATP + CDP <=> ADP + CTP (R00570, EC 2.7.4.6). Catalysed by nucleoside-diphosphate kinase: VFMJ11_0639.

Adenine ribonucleotide biosynthesis, IMP => ADP,ATP (module M00049, complete in this genome):
Step 1: IMP => N6-(1,2-Dicarboxyethyl)-AMP. GTP + IMP + L-Aspartate <=> GDP + Orthophosphate + N6-(1,2-Dicarboxyethyl)-AMP (R01135, EC 6.3.4.4). Catalysed by adenylosuccinate synthase: purA_1 (VFMJ11_1135), purA_2 (VFMJ11_2431).
Step 2: N6-(1,2-Dicarboxyethyl)-AMP => AMP. N6-(1,2-Dicarboxyethyl)-AMP <=> Fumarate + AMP (R01083, EC 4.3.2.2). Catalysed by adenylosuccinate lyase: purB (VFMJ11_1914).
Step 3: AMP <=> ADP. ATP + AMP <=> 2 ADP (R00127, EC 2.7.4.3). Catalysed by adenylate kinase: VFMJ11_0830.
Step 4: ADP <=> ATP. ATP + NDP <=> ADP + Nucleoside triphosphate (R00331, EC 2.7.4.6). Catalysed by nucleoside-diphosphate kinase: VFMJ11_0639.

Pyrimidine deoxyribonucleotide biosynthesis, UDP => dTTP (module M00938, partly present):
Step 1: UDP <=> dUDP. Reaction R02018 (VFMJ11_1281, VFMJ11_1280), as in step 7 of module M00053.
Step 2: dUDP <=> dUTP. Reaction R02331 (VFMJ11_0639), as in step 8 of module M00053.
Step 3: dUTP => dUMP. Reaction R02100. No gene is listed for this step.
Step 4: dUMP => dTMP. dUMP + 5,10-Methylenetetrahydrofolate <=> Dihydrofolate + dTMP (R02101, EC 2.1.1.45). Catalysed by thymidylate synthase: thyA (VFMJ11_0459).
Step 5: dTMP => dTDP. ATP + dTMP <=> ADP + dTDP (R02094, EC 2.7.4.9). Catalysed by dTMP kinase: tmk (VFMJ11_1862).
Step 6: dTDP <=> dTTP. ATP + dTDP <=> ADP + dTTP (R02093, EC 2.7.4.6). Catalysed by nucleoside-diphosphate kinase: VFMJ11_0639.

Adenine ribonucleotide degradation, AMP => Urate (module M00958, partly present):
Step 1: AMP => IMP. Reaction R00181. No gene is listed for this step.
Step 2: IMP => Inosine. IMP + H2O <=> Inosine + Orthophosphate (R01126, EC 3.1.3.5). Catalysed by 5'-nucleotidase: VFMJ11_A0435; 5'/3'-nucleotidase: surE (VFMJ11_2176), VFMJ11_A0987; 5'-nucleotidase / UDP-sugar diphosphatase: VFMJ11_0814.
Step 3: From the substrate of step 1: AMP => Adenosine. AMP + H2O <=> Adenosine + Orthophosphate (R00183, EC 3.1.3.5). Catalysed by 5'-nucleotidase: VFMJ11_A0435; 5'/3'-nucleotidase: surE, VFMJ11_A0987; 5'-nucleotidase / UDP-sugar diphosphatase: VFMJ11_0814.
Step 4: Adenosine => Inosine. Adenosine + H2O <=> Inosine + Ammonia (R01560, EC 3.5.4.4). Catalysed by adenosine deaminase: add (VFMJ11_0091); purine-nucleoside/S-methyl-5'-thioadenosine phosphorylase / adenosine deaminase: VFMJ11_0577.
Step 5: Inosine <=> Hypoxanthine. Inosine + Orthophosphate <=> Hypoxanthine + alpha-D-Ribose 1-phosphate (R01863, EC 2.4.2.1). Catalysed by purine-nucleoside phosphorylase: deoD_1 (VFMJ11_0509), deoD_2 (VFMJ11_A0442), deoD_3 (VFMJ11_A1090); purine-nucleoside/S-methyl-5'-thioadenosine phosphorylase / adenosine deaminase: VFMJ11_0577; purine/pyrimidine-nucleoside phosphorylase: VFMJ11_A0567.
Step 6: Hypoxanthine => Xanthine. Reaction R01768 or R01769. No gene is listed for this step.
Step 7: Xanthine => Urate. Reaction R02103 or R02107. No gene is listed for this step.

Guanine ribonucleotide degradation, GMP => Urate (module M00959, partly present):
Step 1: GMP => Guanosine. GMP + H2O <=> Guanosine + Orthophosphate (R01227, EC 3.1.3.5). Catalysed by 5'-nucleotidase: VFMJ11_A0435; 5'/3'-nucleotidase: surE, VFMJ11_A0987; 5'-nucleotidase / UDP-sugar diphosphatase: VFMJ11_0814.
Step 2: Guanosine <=> Guanine. Guanosine + Orthophosphate <=> Guanine + alpha-D-Ribose 1-phosphate (R02147, EC 2.4.2.1). Catalysed by purine-nucleoside phosphorylase: deoD_1, deoD_2, deoD_3; purine-nucleoside/S-methyl-5'-thioadenosine phosphorylase / adenosine deaminase: VFMJ11_0577; purine/pyrimidine-nucleoside phosphorylase: VFMJ11_A0567.
Step 3: Guanine => Xanthine. Guanine + H2O <=> Xanthine + Ammonia (R01676, EC 3.5.4.3). Catalysed by guanine deaminase: guaD (VFMJ11_A1091).
Step 4: Xanthine => Urate. Reaction R02103 or R02107. No gene is listed for this step.

Further reactions:
AMP => Adenine. AMP + H2O <=> Adenine + D-Ribose 5-phosphate (R00182, EC 3.2.2.4). Catalysed by pyrimidine/purine-5'-nucleotide nucleosidase: VFMJ11_0609.
Adenine <=> AMP. AMP + Diphosphate <=> Adenine + 5-Phospho-alpha-D-ribose 1-diphosphate (R00190, EC 2.4.2.7). Catalysed by adenine phosphoribosyltransferase: apt (VFMJ11_1812).
Hypoxanthine => IMP. IMP + Diphosphate <=> Hypoxanthine + 5-Phospho-alpha-D-ribose 1-diphosphate (R01132, EC 2.4.2.8). Catalysed by hypoxanthine phosphoribosyltransferase: hpt (VFMJ11_2290).
GMP => IMP. IMP + Ammonia + NADP+ <=> GMP + NADPH + H+ (R01134, EC 1.7.1.7). Catalysed by GMP reductase: guaC (VFMJ11_A0782).
dGTP => Deoxyguanosine. dGTP + H2O <=> Deoxyguanosine + Triphosphate (R01856, EC 3.1.5.1). Catalysed by dGTPase: VFMJ11_1806.
dGMP => Deoxyguanosine. dGMP + H2O <=> Deoxyguanosine + Orthophosphate (R01968, EC 3.1.3.5). Catalysed by 5'-nucleotidase: VFMJ11_A0435; 5'/3'-nucleotidase: surE, VFMJ11_A0987; 5'-nucleotidase / UDP-sugar diphosphatase: VFMJ11_0814.
Deoxyguanosine <=> Guanine. Deoxyguanosine + Orthophosphate <=> Guanine + 2-Deoxy-D-ribose 1-phosphate (R01969, EC 2.4.2.1). Catalysed by purine-nucleoside phosphorylase: deoD_1, deoD_2, deoD_3.
Guanine => GMP. GMP + Diphosphate <=> Guanine + 5-Phospho-alpha-D-ribose 1-diphosphate (R01229, EC 2.4.2.22, 2.4.2.8). Catalysed by hypoxanthine phosphoribosyltransferase: hpt; xanthine phosphoribosyltransferase: VFMJ11_0757.
dGMP <=> dGDP. ATP + dGMP <=> ADP + dGDP (R02090, EC 2.7.4.8). Catalysed by guanylate kinase: gmk.
CMP => Cytosine. CMP + H2O <=> Cytosine + D-Ribose 5-phosphate (R00510, EC 3.2.2.10). Catalysed by pyrimidine/purine-5'-nucleotide nucleosidase: VFMJ11_0609.
Cytosine => Uracil. Cytosine + H2O <=> Uracil + Ammonia (R00974, EC 3.5.4.1). Catalysed by cytosine/creatinine deaminase: VFMJ11_0533.
Uracil => UMP. UMP + Diphosphate <=> Uracil + 5-Phospho-alpha-D-ribose 1-diphosphate (R00966, EC 2.4.2.9). Catalysed by uracil phosphoribosyltransferase: upp (VFMJ11_2062).
UMP => Uridine. UMP + H2O <=> Uridine + Orthophosphate (R00963, EC 3.1.3.5, 3.1.3.-). Catalysed by 5'-nucleotidase: VFMJ11_A0435; 5'/3'-nucleotidase: surE, VFMJ11_A0987; pyrimidine 5'-nucleotidase: VFMJ11_A0330; 5'-nucleotidase / UDP-sugar diphosphatase: VFMJ11_0814.
Uridine => UMP. ATP + Uridine <=> ADP + UMP (R00964, EC 2.7.1.48). Catalysed by uridine kinase: udk (VFMJ11_1879).
UMP => Uracil. UMP + H2O <=> Uracil + D-Ribose 5-phosphate (R12955, EC 3.2.2.10). Catalysed by pyrimidine/purine-5'-nucleotide nucleosidase: VFMJ11_0609.
Uridine => UMP. GTP + Uridine <=> GDP + UMP (R00968, EC 2.7.1.48). Catalysed by uridine kinase: udk.
Uridine <=> Uracil. Uridine + Orthophosphate <=> Uracil + alpha-D-Ribose 1-phosphate (R01876, EC 2.4.2.2, 2.4.2.3). Catalysed by uridine phosphorylase: udp (VFMJ11_1615); purine/pyrimidine-nucleoside phosphorylase: VFMJ11_A0567.
CMP => Cytidine. CMP + H2O <=> Cytidine + Orthophosphate (R00511, EC 3.1.3.5, 3.1.3.-). Catalysed by 5'-nucleotidase: VFMJ11_A0435; 5'/3'-nucleotidase: surE, VFMJ11_A0987; pyrimidine 5'-nucleotidase: VFMJ11_A0330; 5'-nucleotidase / UDP-sugar diphosphatase: VFMJ11_0814.
Cytidine => CMP. ATP + Cytidine <=> ADP + CMP (R00513, EC 2.7.1.48). Catalysed by uridine kinase: udk.
CMP <=> CDP. ATP + CMP <=> ADP + CDP (R00512, EC 2.7.4.25). Catalysed by CMP/dCMP kinase: cmk (VFMJ11_1887).
Cytidine => CMP. GTP + Cytidine <=> GDP + CMP (R00517, EC 2.7.1.48). Catalysed by uridine kinase: udk.
Cytidine => Uridine. Cytidine + H2O <=> Uridine + Ammonia (R01878, EC 3.5.4.5). Catalysed by cytidine deaminase: cdd (VFMJ11_1578).
Cytidine <=> Cytosine. Cytidine + Orthophosphate <=> Cytosine + alpha-D-Ribose 1-phosphate (R02296, EC 2.4.2.2). Catalysed by purine/pyrimidine-nucleoside phosphorylase: VFMJ11_A0567.
dCMP => dUMP. dCMP + H2O <=> dUMP + Ammonia (R01663, EC 3.5.4.12). Catalysed by dCMP deaminase: VFMJ11_A1035.
dUMP => dUDP. ATP + dUMP <=> ADP + dUDP (R02098, EC 2.7.4.9). Catalysed by dTMP kinase: tmk.
dUMP => Deoxyuridine. dUMP + H2O <=> Deoxyuridine + Orthophosphate (R02102, EC 3.1.3.5, 3.1.3.-). Catalysed by 5'-nucleotidase: VFMJ11_A0435; 5'/3'-nucleotidase: surE, VFMJ11_A0987; pyrimidine 5'-nucleotidase: VFMJ11_A0330; 5'-nucleotidase / UDP-sugar diphosphatase: VFMJ11_0814.
Deoxyuridine => dUMP. ATP + Deoxyuridine <=> ADP + dUMP (R02099, EC 2.7.1.21). Catalysed by thymidine kinase: tdk (VFMJ11_1709).
dCMP => Deoxycytidine. dCMP + H2O <=> Deoxycytidine + Orthophosphate (R01664, EC 3.1.3.5, 3.1.3.-). Catalysed by 5'-nucleotidase: VFMJ11_A0435; 5'/3'-nucleotidase: surE, VFMJ11_A0987; pyrimidine 5'-nucleotidase: VFMJ11_A0330; 5'-nucleotidase / UDP-sugar diphosphatase: VFMJ11_0814.
dCMP <=> dCDP. ATP + dCMP <=> ADP + dCDP (R01665, EC 2.7.4.25). Catalysed by CMP/dCMP kinase: cmk.
Deoxycytidine => Deoxyuridine. Deoxycytidine + H2O <=> Deoxyuridine + Ammonia (R02485, EC 3.5.4.5). Catalysed by cytidine deaminase: cdd.
dTMP => Thymidine. dTMP + H2O <=> Thymidine + Orthophosphate (R01569, EC 3.1.3.5, 3.1.3.-). Catalysed by 5'-nucleotidase: VFMJ11_A0435; 5'/3'-nucleotidase: surE, VFMJ11_A0987; pyrimidine 5'-nucleotidase: VFMJ11_A0330; 5'-nucleotidase / UDP-sugar diphosphatase: VFMJ11_0814.
Thymidine => dTMP. ATP + Thymidine <=> ADP + dTMP (R01567, EC 2.7.1.21). Catalysed by thymidine kinase: tdk.
dTMP => Thymine. dTMP + H2O <=> Thymine + 2-Deoxy-D-ribose 1-phosphate (R12956, EC 3.2.2.10). Catalysed by pyrimidine/purine-5'-nucleotide nucleosidase: VFMJ11_0609.
Thymidine <=> Thymine. Thymidine + Orthophosphate <=> Thymine + 2-Deoxy-D-ribose 1-phosphate (R01570, EC 2.4.2.2, 2.4.2.4). Catalysed by thymidine phosphorylase: deoA (VFMJ11_0507); purine/pyrimidine-nucleoside phosphorylase: VFMJ11_A0567.
dTTP => dTMP. dTTP + H2O <=> dTMP + Diphosphate (R11323, EC 3.6.1.9, 3.6.1.-). Catalysed by nucleoside triphosphate diphosphatase: VFMJ11_2183; nucleoside triphosphate pyrophosphatase: maf_1 (VFMJ11_0366).
Inosine <=> IMP. ATP + Inosine <=> ADP + IMP (R01131, EC 2.7.1.73). Catalysed by inosine kinase: VFMJ11_0949, VFMJ11_A0783.
Adenosine <=> Adenine. Adenosine + Orthophosphate <=> Adenine + alpha-D-Ribose 1-phosphate (R01561, EC 2.4.2.1). Catalysed by purine-nucleoside phosphorylase: deoD_1, deoD_2, deoD_3; purine-nucleoside/S-methyl-5'-thioadenosine phosphorylase / adenosine deaminase: VFMJ11_0577; purine/pyrimidine-nucleoside phosphorylase: VFMJ11_A0567.
Xanthine => Xanthosine 5'-phosphate. Xanthosine 5'-phosphate + Diphosphate <=> Xanthine + 5-Phospho-alpha-D-ribose 1-diphosphate (R02142, EC 2.4.2.22, 2.4.2.8). Catalysed by hypoxanthine phosphoribosyltransferase: hpt; xanthine phosphoribosyltransferase: VFMJ11_0757.
Xanthosine 5'-phosphate => Xanthosine. Xanthosine 5'-phosphate + H2O <=> Xanthosine + Orthophosphate (R02719, EC 3.1.3.5). Catalysed by 5'-nucleotidase: VFMJ11_A0435; 5'/3'-nucleotidase: surE, VFMJ11_A0987; 5'-nucleotidase / UDP-sugar diphosphatase: VFMJ11_0814.
Xanthosine <=> Xanthine. Xanthosine + Orthophosphate <=> Xanthine + alpha-D-Ribose 1-phosphate (R02297, EC 2.4.2.1). Catalysed by purine-nucleoside phosphorylase: deoD_1, deoD_2, deoD_3; purine/pyrimidine-nucleoside phosphorylase: VFMJ11_A0567.
ATP => AMP. ATP + H2O <=> AMP + Diphosphate (R00087, EC 3.6.1.9). Catalysed by nucleoside triphosphate diphosphatase: VFMJ11_2183.
ATP => dATP. ATP + Formate <=> dATP + CO2 + H2O (R11634, EC 1.1.98.6). Catalysed by ribonucleoside-triphosphate reductase (formate): nrdD (VFMJ11_A0317).
GTP => GMP. GTP + H2O <=> GMP + Diphosphate (R00426, EC 3.6.1.9). Catalysed by nucleoside triphosphate diphosphatase: VFMJ11_2183.
GTP => dGTP. GTP + Formate <=> dGTP + CO2 + H2O (R11633, EC 1.1.98.6). Catalysed by ribonucleoside-triphosphate reductase (formate): nrdD.
UTP => UMP. UTP + H2O <=> UMP + Diphosphate (R00662, EC 3.6.1.9, 3.6.1.-). Catalysed by nucleoside triphosphate diphosphatase: VFMJ11_2183; nucleoside triphosphate pyrophosphatase: maf_1; UTP pyrophosphatase: VFMJ11_A0180.
UTP => dUTP. UTP + Formate <=> dUTP + CO2 + H2O (R11635, EC 1.1.98.6). Catalysed by ribonucleoside-triphosphate reductase (formate): nrdD.
CTP => CMP. CTP + H2O <=> CMP + Diphosphate (R00515, EC 3.6.1.9, 3.6.1.-). Catalysed by nucleoside triphosphate diphosphatase: VFMJ11_2183; nucleoside triphosphate pyrophosphatase: maf_1.
CTP => dCTP. CTP + Formate <=> dCTP + CO2 + H2O (R11636, EC 1.1.98.6). Catalysed by ribonucleoside-triphosphate reductase (formate): nrdD.
Guanosine <=> GMP. ATP + Guanosine <=> ADP + GMP (R01228, EC 2.7.1.73). Catalysed by inosine kinase: VFMJ11_0949, VFMJ11_A0783.
XTP => Xanthosine 5'-phosphate. XTP + H2O <=> Xanthosine 5'-phosphate + Diphosphate (R02720, EC 3.6.1.66). Catalysed by XTP/dITP diphosphohydrolase: rdgB (VFMJ11_0425).
dIDP <=> dITP. ATP + dIDP <=> ADP + dITP (R03530, EC 2.7.4.6). Catalysed by nucleoside-diphosphate kinase: VFMJ11_0639.
dITP => 2'-Deoxyinosine 5'-phosphate. dITP + H2O <=> 2'-Deoxyinosine 5'-phosphate + Diphosphate (R03531, EC 3.6.1.66). Catalysed by XTP/dITP diphosphohydrolase: rdgB.
2'-Deoxyinosine 5'-phosphate => Deoxyinosine. 2'-Deoxyinosine 5'-phosphate + H2O <=> Deoxyinosine + Orthophosphate (R12958, EC 3.1.3.5). Catalysed by 5'-nucleotidase: VFMJ11_A0435; 5'/3'-nucleotidase: surE, VFMJ11_A0987; 5'-nucleotidase / UDP-sugar diphosphatase: VFMJ11_0814.
Deoxyinosine <=> Hypoxanthine. Deoxyinosine + Orthophosphate <=> Hypoxanthine + 2-Deoxy-D-ribose 1-phosphate (R02748, EC 2.4.2.1). Catalysed by purine-nucleoside phosphorylase: deoD_1, deoD_2, deoD_3.
XTP => XDP. XTP + H2O <=> XDP + Orthophosphate (R12589, EC 3.6.1.73). Catalysed by inosine/xanthosine triphosphatase: VFMJ11_0572.
ITP => IDP. ITP + H2O <=> IDP + Orthophosphate (R00719, EC 3.6.1.73). Catalysed by inosine/xanthosine triphosphatase: VFMJ11_0572.
IDP <=> ITP. ATP + IDP <=> ADP + ITP (R00722, EC 2.7.4.6). Catalysed by nucleoside-diphosphate kinase: VFMJ11_0639.
dAMP <=> dADP. ATP + dAMP <=> ADP + dADP (R01547, EC 2.7.4.3). Catalysed by adenylate kinase: VFMJ11_0830.
dAMP => Deoxyadenosine. dAMP + H2O <=> Deoxyadenosine + Orthophosphate (R02088, EC 3.1.3.5). Catalysed by 5'-nucleotidase: VFMJ11_A0435; 5'/3'-nucleotidase: surE, VFMJ11_A0987; 5'-nucleotidase / UDP-sugar diphosphatase: VFMJ11_0814.
Deoxyadenosine => Deoxyinosine. Deoxyadenosine + H2O <=> Deoxyinosine + Ammonia (R02556, EC 3.5.4.4). Catalysed by adenosine deaminase: add.
Deoxyadenosine <=> Adenine. Deoxyadenosine + Orthophosphate <=> Adenine + 2-Deoxy-D-ribose 1-phosphate (R02557, EC 2.4.2.1). Catalysed by purine-nucleoside phosphorylase: deoD_1, deoD_2, deoD_3.

Modules complete in this genome:
Adenine ribonucleotide biosynthesis, IMP => ADP,ATP (M00049)
Guanine ribonucleotide biosynthesis, IMP => GDP,GTP (M00050)
Pyrimidine ribonucleotide biosynthesis, UMP => UDP/UTP,CDP/CTP (M00052)
Deoxyribonucleotide biosynthesis, ADP/GDP/CDP/UDP => dATP/dGTP/dCTP/dUTP (M00053)
